One subsystem of AGORA2 Shigella sonnei str Moseley, a genome-scale metabolic model of Shigella sonnei str Moseley, version 2.01: 12 reactions and 9 genes.

- ATP + 5-Phospho-alpha-D-ribose 1-diphosphate -> Diphosphate + 1-(5-Phosphoribosyl)-ATP in the cytosol. ATP phosphoribosyltransferase (EC 2.4.2.17), encoded by 754077.4.2693_1.peg.
- H2O + 1-(5-Phosphoribosyl)-ATP -> H+ + Diphosphate + 1-(5-Phosphoribosyl)-AMP in the cytosol. phosphoribosyl-ATP pyrophosphatase (EC 3.6.1.31), encoded by 754077.4.2700_5_4.peg.
- H2O + 1-(5-Phosphoribosyl)-AMP -> 1-(5-Phosphoribosyl)-5-[(5-phosphoribosylamino)methylideneamino]imidazole-4-carboxamide in the cytosol. phosphoribosyl-AMP cyclohydrolase (EC 3.5.4.19), encoded by 754077.4.2700_5_4.peg.
- 1-(5-Phosphoribosyl)-5-[(5-phosphoribosylamino)methylideneamino]imidazole-4-carboxamide <-> 5-[(5-phospho-1-deoxyribulos-1-ylamino)methylideneamino]-1-(5-phosphoribosyl)imidazole-4-carboxamide in the cytosol. 1-(5-phosphoribosyl)-5-[(5-phosphoribosylamino)methylideneamino)imidazole-4-carboxamide isomerase (EC 5.3.1.16), encoded by 754077.4.2698_6.peg.
- L-glutamine + 5-[(5-phospho-1-deoxyribulos-1-ylamino)methylideneamino]-1-(5-phosphoribosyl)imidazole-4-carboxamide -> 5-Amino-1-(5-Phospho-D-ribosyl)imidazole-4-carboxamide + D-erythro-1-(Imidazol-4-yl)glycerol 3-phosphate + L-glutamate + H+ in the cytosol. Imidazole-glycerol-3-phosphate synthase (EC 2.4.2.-), encoded by 754077.4.2697_7.peg.
- D-erythro-1-(Imidazol-4-yl)glycerol 3-phosphate -> H2O + 3-(Imidazol-4-yl)-2-oxopropyl phosphate in the cytosol. imidazoleglycerol-phosphate dehydratase (EC 4.2.1.19), encoded by 754077.4.2696_11_8.peg.
- 2-Oxoglutarate + L-Histidinol phosphate <-> L-glutamate + 3-(Imidazol-4-yl)-2-oxopropyl phosphate in the cytosol. Histidinol-phosphate aminotransferase (EC 2.6.1.9), encoded by 754077.4.2695_9.peg.
- H2O + L-Histidinol phosphate -> L-Histidinol + phosphate in the cytosol. histidinol-phosphatase (EC 3.1.3.15), encoded by 754077.4.2696_11_8.peg.
- H2O + L-Histidinol + 2 NAD+ -> 3 H+ + L-histidine + 2 NADH in the cytosol. histidinol dehydrogenase (EC 1.1.1.23), encoded by 754077.4.2694_15.peg.
- L-Histidinol + NAD+ <-> H+ + L-Histidinal + NADH in the cytosol. L-histidinol:NAD+ oxidoreductase, encoded by BE03_RS12250.
- H2O + L-Histidinal + NAD+ -> 2 H+ + L-histidine + NADH in the cytosol. L-histidinal:NAD+ oxidoreductase, encoded by BE03_RS12250.
- H2O + Indole-3-acetamide -> indole-3-acetate + Ammonium in the cytosol. iad[c] amidohydrolase (EC 3.5.1.4), encoded by BE03_RS21610.

Subsystem: Histidine metabolism